One subsystem of genericHuman2 (SysBioChalmers/LiverCellMetabolismSimulation), a genome-scale metabolic model of Homo sapiens: 23 reactions.

Boundary reactions, compartment s, both ways: (11Z,14Z)-eicosadienoic acid; adrenic acid; arachidonate; behenic acid; cis-erucic acid; cis-gondoic acid; cis-vaccenic acid; DHA; dihomo-gamma-linolenate; DPA; eicosanoate; EPA; gamma-linolenate; lauric acid; lignocerate; margaric acid; myristic acid; oleate; palmitate; palmitolate; pentadecylic acid; physeteric acid; stearate.

Subsystem: AddedFatExchange